One subsystem of filtered-Reactions.tbl (DriesClose/Validation-PaRMMoSaHN), a genome-scale metabolic model of an organism or community that the file does not name: 8 reactions and 3 genes.

1. 4-Hydroxybenzaldehyde:NADP+ oxidoreductase, EC 1.2.1.7
   H2O + NADP + p-Hydroxybenzaldehyde <=> 2 H+ + NADPH + 4-Hydroxybenzoate  (cytosol)
   Genes: BPNJPA_01710 or BPNJPA_01715 or BPNJPA_14555

2. benzaldehyde:NADP+ oxidoreductase, EC 1.2.1.7
   H2O + NADP + Benzaldehyde <=> 2 H+ + NADPH + Benzoate  (cytosol)
   Genes: BPNJPA_01710 or BPNJPA_01715 or BPNJPA_14555

3. p-Methylbenzaldehyde:NADP+ oxidoreductase, EC 1.2.1.7
   H2O + NADP + p-Tolualdehyde <=> 2 H+ + NADPH + Toluate  (cytosol)
   Genes: BPNJPA_01710 or BPNJPA_01715 or BPNJPA_14555

4. Benzaldehyde dehydrogenase, EC 1.2.1.7
   H2O + NAD + p-Tolualdehyde <=> 2 H+ + NADH + Toluate  (cytosol)
   Genes: BPNJPA_01710 or BPNJPA_01715 or BPNJPA_14555

5. rxn03934, EC 1.2.1.7
   H2O + NADP + o-Tolualdehyde <=> 2 H+ + NADPH + o-Toluate  (cytosol)
   Genes: BPNJPA_01710 or BPNJPA_01715 or BPNJPA_14555

6. rxn03935, EC 1.2.1.7
   H2O + NADP + m-Tolualdehyde <=> 2 H+ + NADPH + m-toluate  (cytosol)
   Genes: BPNJPA_01710 or BPNJPA_01715 or BPNJPA_14555

7. Benzaldehyde dehydrogenase, EC 1.2.1.7
   H2O + NAD + m-Tolualdehyde <=> 2 H+ + NADH + m-toluate  (cytosol)
   Genes: BPNJPA_01710 or BPNJPA_01715 or BPNJPA_14555

8. 3-hydroxybenzaldehyde:NADP+ oxidoreductase, EC 1.2.1.7
   H2O + NADP + 3-Hydroxybenzaldehyde <=> 2 H+ + NADPH + 3-Hydroxybenzoate  (cytosol)
   Genes: BPNJPA_01710 or BPNJPA_01715 or BPNJPA_14555

Genes: BPNJPA_01710, BPNJPA_01715, BPNJPA_14555

Subsystem: m-cresol degradation